A KEGG organism pathway
Organism: Brachyspira pilosicoli P43/6/78 (Prokaryotes > Bacteria > Spirochaetota > Brachyspira)
The steps and any description are KEGG's general ones. This genome's genes are matched to them by orthology.
Only part of this genome's gene assignments is listed here.

Genes
  BPP43_05040: sialidase (neuraminidase) family protein-like protein [K01186; EC 3.2.1.18]
  BPP43_10460: neuraminidase (sialidase)-like protein [K01186; EC 3.2.1.18]

The pathway described above: Lysosome - Brachyspira pilosicoli P43/6/78
KEGG pathway bpip04142
Class: Cellular Processes > Transport and catabolism
